AGORA2 Escherichia coli Jurua 18 11: Sulfur metabolism
Organism: Escherichia coli Jurua 18 11
13 reactions and 22 genes.

1. S-Alkyl-L-cysteine S-oxide alkyl-sulfenate-lyase (ACOASL)
   S-Alkyl-L-cysteine S-oxide ⇌ 2-aminoacrylic acid + Alkyl sulfenate  (cytosol)
   Genes: WP_001320425.1 or ECJURUA1811_RS16560

2. Adenosine phosphosulfate reductase (Menaquinol) (APSRmq), EC 1.8.4.8
   Menaquinol 8 + Phosphoadenosine phosphosulfate → 2 H+ + Menaquinone 8 + adenosine 3,5-bismonophosphate(4-) + Sulfite  (cytosol)
   Genes: 1115999.3.2952_12.peg

3. sulfite reductase (NADPH2) (SULRi), EC 1.8.1.2
   5 H+ + 3 NADPH + Sulfite → 3 H2O + Hydrogen sulfide + 3 NADP+  (cytosol)
   Genes: 1115999.3.2953_14.peg or 1115999.3.2954_15.peg

4. Thiosulfate thiol sulfurtransferase (TSULST)
   2 Reduced glutathione + thiosulfate(2-) ⇌ Oxidized glutathione + Hydrogen sulfide + Sulfite  (cytosol)
   Genes: WP_000144602.1
   MetaNetX MNXR84885

5. Thiosulfate Sulfurtransferase (THSFST), EC 2.8.1.1
   hydrogen cyanide + thiosulfate(2-) ⇌ H+ + Sulfite + thiocyanate  (cytosol)
   Genes: ECJURUA1811_RS18605
   MetaNetX MNXR68599

6. thiol-containing-reductant:hydroperoxide oxidoreductase (H2O2OR)
   2 Aryl thiol + Hydroperoxide ⇌ H2O + alcohol + Oxidized thiol-containing reductant (R-S-S-R)  (cytosol)
   Genes: WP_001068682.1

7. S-Methyl-3-phospho-1-thio-D-glycerate phosphohydrolase (MPTGPH)
   H2O + S-Methyl-3-phospho-1-thio-D-glycerate ⇌ H+ + S-Methyl-1-thio-D-glycerate + phosphate  (cytosol)
   Genes: ECJURUA1811_RS18405 or WP_001031729.1

8. Sulfoacetaldehyde acetyltransferase (SACALDACT), EC 2.3.3.15
   phosphate + Sulfoacetaldehyde → Acetyl phosphate + H+ + Sulfite  (cytosol)
   Genes: WP_001285909.1 or ECJURUA1811_RS02155

9. Sulfate adenyltransferase (SADT2), EC 2.7.7.4
   ATP + GTP + H2O + sulfate → 5-adenylyl sulfate(2-) + GDP + phosphate + Diphosphate  (cytosol)
   Genes: (WP_000372392.1 or ECJURUA1811_RS14780) and ECJURUA1811_RS14775
   MetaNetX MNXR69878

10. Taurine dioxygenase (TAUDO), EC 1.14.11.17
   2-Oxoglutarate + O2 + Taurine → Aminoacetaldehyde + CO2 + H+ + Sulfite + Succinate  (cytosol)
   Genes: ECJURUA1811_RS02315
   MetaNetX MNXR69939

11. FMN-dependent monooxygenase taurine (TFMO2)
   Reduced FMN + O2 + Taurine → Aminoacetaldehyde + FMN + H2O + H+ + Sulfite  (cytosol)
   Genes: ECJURUA1811_RS05600 or WP_000055996.1
   MetaNetX MNXR82821

12. AMP,sulfite:thioredoxin-disulfide oxidoreductase(adenosine-5-phosphosulfate-forming) (PAAMOR), EC 1.8.4.10
   H2O + Phosphoadenosine phosphosulfate + Reduced thioredoxin → AMP + 2 H+ + phosphate + Sulfite + Oxidized thioredoxin  (cytosol)
   Genes: (ECJURUA1811_RS14835 or ECJURUA1811_RS27015) and unknown gene
   MetaNetX MNXR81713

13. Thioredoxin reductase (EC 1.8.1.9) (TRDRr)
   H+ + NADPH + Oxidized thioredoxin ⇌ NADP+ + Reduced thioredoxin  (cytosol)
   Genes: ECJURUA1811_RS05145 or WP_000537418.1
   MetaNetX MNXR84310

Genes: WP_001320425.1, ECJURUA1811_RS16560, 1115999.3.2952_12.peg, WP_001068682.1, ECJURUA1811_RS18405, WP_001031729.1, ECJURUA1811_RS14835, ECJURUA1811_RS27015, WP_001285909.1, ECJURUA1811_RS02155, WP_000372392.1, ECJURUA1811_RS14780, ECJURUA1811_RS14775, 1115999.3.2953_14.peg, 1115999.3.2954_15.peg, ECJURUA1811_RS02315, ECJURUA1811_RS05600, WP_000055996.1, ECJURUA1811_RS18605, ECJURUA1811_RS05145, WP_000537418.1, WP_000144602.1